One subsystem of AGORA2 Staphylococcus aureus subsp aureus 21345, a genome-scale metabolic model of Staphylococcus aureus subsp aureus 21345, version 2.01: 5 reactions and 7 genes.

reaction | equation | compartment | EC | gene rule | PMID
Acetoacetyl Coenzyme A:Acetate Coa-Transferase | Acetoacetate + ATP + CoA => Acetoacetyl-CoA + AMP + Diphosphate | cytosol | 6.2.1.16 | unknown gene and (SA21345_RS14445 or SA21345_RS14220 or SA21345_RS12395) | -
2-Oxobutanoate formate lyase | 2-Oxobutanoate + CoA => Formate + Propanoyl-CoA | cytosol | 2.3.1.54 | SA21345_RS14400 | -
Phosphate acetyltransferase | phosphate + Propanoyl-CoA => CoA + Propanoyl phosphate | cytosol | 2.3.1.8 | SA21345_RS12460 | -
Propionate kinase | ADP + Propanoyl phosphate <=> ATP + Propionate | cytosol | 2.7.2.1 | SA21345_RS10175 | -
Acetate Coenzyme A Ligase (ADP-Forming) | ATP + CoA + Propionate => ADP + phosphate + Propanoyl-CoA | cytosol | 6.2.1.13 | SA21345_RS10280 and unknown gene | -

Subsystem: Propanoate metabolism